One subsystem of lane122s000601_bin.5.o (franciscozorrilla/soil_auxo), a genome-scale metabolic model of an organism or community that the file does not name: 15 reactions and 14 genes.
The model file names no subsystems; reactions are grouped by the subsystem or pathway that their identifiers have in BiGG, VMH, KEGG or MetaCyc, so a group may be only a fragment of its pathway.

1. Aspartate kinase, EC 2.7.2.4
   L-Aspartate + ATP ⇌ 4-Phospho-L-aspartate + ADP  (cytosol)
   Genes: k141_138105_flag_0_multi_7_2119_len_44600_30 or k141_528182_flag_1_multi_8_8188_len_24070_20 or k141_556779_flag_1_multi_10_0000_len_23446_1
   Rhea 23776, 23777; KEGG R00480; MetaNetX MNXR96085

2. Aspartate-semialdehyde dehydrogenase, EC 1.2.1.11
   L-Aspartate 4-semialdehyde + NADP+ + Phosphate ⇌ 4-Phospho-L-aspartate + H+ + NADPH  (cytosol)
   Rhea 24284, 24285; KEGG R02291; MetaNetX MNXR96039

3. L-allo-threonine dehydrogenase, EC 1.1.1.381
   L-Allo-threonine + NADP+ ⇌ L-2-Amino-3-oxobutanoate + H+ + NADPH  (cytosol)
   Genes: k141_271836_flag_1_multi_11_2022_len_9070_3
   Rhea 30055, 30056; KEGG R10851; MetaNetX MNXR96121

4. Homoserine dehydrogenase (NADPH), EC 1.1.1.3
   L-Homoserine + NADP+ ⇌ L-Aspartate 4-semialdehyde + H+ + NADPH  (cytosol)
   Genes: k141_528182_flag_1_multi_8_8188_len_24070_20 or k141_556779_flag_1_multi_10_0000_len_23446_1
   Rhea 15761, 15762; KEGG R01775; MetaNetX MNXR100734

5. Dihydrodipicolinate synthase
   L-Aspartate 4-semialdehyde + Pyruvate → 2,3-Dihydrodipicolinate + 2 H2O + H+  (cytosol)
   Genes: k141_481115_flag_1_multi_7_9617_len_37249_41
   Rhea 14845, 14846; MetaNetX MNXR125801

6. Dihydrodipicolinate reductase (NADPH), EC 1.3.1.26
   2,3-Dihydrodipicolinate + H+ + NADPH → NADP+ + 2,3,4,5-Tetrahydrodipicolinate  (cytosol)
   Genes: k141_341258_flag_0_multi_7_6413_len_16537_10
   MetaNetX MNXR134418

7. Tetrahydrodipicolinate succinylase, EC 2.3.1.117
   H2O + Succinyl-CoA + 2,3,4,5-Tetrahydrodipicolinate → CoA + N-Succinyl-2-L-amino-6-oxoheptanedioate  (cytosol)
   Genes: k141_272189_flag_0_multi_5_9898_len_5997_4
   Rhea 17325, 17326; KEGG R04365; MetaNetX MNXR104806

8. Succinyldiaminopimelate transaminase, EC 2.6.1.17
   2-Oxoglutarate + N-Succinyl-LL-2,6-diaminoheptanedioate ⇌ L-Glutamate + N-Succinyl-2-L-amino-6-oxoheptanedioate  (cytosol)
   Genes: k141_612079_flag_1_multi_8_0000_len_16302_13
   Rhea 11960, 11961; KEGG R04475; MetaNetX MNXR104301

9. Homoserine kinase, EC 2.7.1.39
   ATP + L-Homoserine → ADP + H+ + O-Phospho-L-homoserine  (cytosol)
   Rhea 13985, 13986; KEGG R01771; MetaNetX MNXR100737

10. Threonine synthase, EC 4.2.3.1
   H2O + O-Phospho-L-homoserine → Phosphate + L-Threonine  (cytosol)
   Genes: k141_242828_flag_1_multi_7_5856_len_52293_23 or k141_556779_flag_1_multi_10_0000_len_23446_3
   Rhea 10840, 10841; KEGG R01466; MetaNetX MNXR104846

11. Threonine aldolase, EC 4.1.2.48, 4.1.2.5
   L-Threonine → Acetaldehyde + Glycine  (cytosol)
   Genes: k141_196904_flag_1_multi_10_0000_len_11502_4 or k141_266956_flag_0_multi_6_9968_len_22888_12
   Rhea 19625, 19626; KEGG R00751; MetaNetX MNXR104833

12. Succinyl-diaminopimelate desuccinylase, EC 3.5.1.18
   H2O + N-Succinyl-LL-2,6-diaminoheptanedioate → LL-2,6-Diaminoheptanedioate + Succinate  (cytosol)
   Genes: k141_272189_flag_0_multi_5_9898_len_5997_6
   Rhea 22608, 22609; KEGG R02734; MetaNetX MNXR104300

13. Diaminopimelate epimerase, EC 5.1.1.7
   LL-2,6-Diaminoheptanedioate ⇌ Meso-2,6-Diaminoheptanedioate  (cytosol)
   Genes: k141_196904_flag_1_multi_10_0000_len_11502_8
   Rhea 15393, 15394; KEGG R02735; MetaNetX MNXR97143

14. Diaminopimelate decarboxylase, EC 4.1.1.20
   Meso-2,6-Diaminoheptanedioate + H+ → CO2 + L-Lysine  (cytosol)
   Genes: k141_138105_flag_0_multi_7_2119_len_44600_30
   Rhea 15101, 15102; KEGG R00451; MetaNetX MNXR97141

15. L-allo-Threonine Aldolase
   L-Allo-threonine → Acetaldehyde + Glycine  (cytosol)
   Genes: k141_196904_flag_1_multi_10_0000_len_11502_4 or k141_266956_flag_0_multi_6_9968_len_22888_12

Subsystem: Threonine and Lysine Metabolism